Folate biosynthesis in Legionella longbeachae NSW150
Subsystem of KBase model GCF_000091785.1, a genome-scale metabolic model of Legionella longbeachae NSW150. It holds 13 reactions and 10 genes.
The model file names no subsystems; reactions are grouped by the subsystem or pathway that their identifiers have in BiGG, VMH, KEGG or MetaCyc, so a group may be only a fragment of its pathway.

- L-Glutamine + Chorismate ⇌ L-Glutamate + ADC in the cytosol. chorismate:L-glutamine aminotransferase (EC 2.6.1.85), encoded by LLO_RS10335 or (LLO_RS11520 and LLO_RS10335) or pabB.
- ATP + L-Glutamate + Dihydropteroate → ADP + Phosphate + H+ + Dihydrofolate in the cytosol. 7,8-dihydropteroate:L-glutamate ligase (ADP-forming) (EC 6.3.2.12, 6.3.2.17), encoded by folC.
- ATP + L-Glutamate + Tetrahydrofolate → ADP + Phosphate + H+ + THF-L-glutamate in the cytosol. Tetrahydrofolate:L-glutamate gamma-ligase (ADP-forming) (EC 6.3.2.17), encoded by folC.
- ADC → Pyruvate + H+ + ABEE in the cytosol. 4-amino-4-deoxychorismate pyruvate-lyase (EC 4.1.3.38), encoded by LLO_RS13845.
- ABEE + 2-Amino-4-hydroxy-6-hydroxymethyl-7-8-dihydropteridinediphosphate → PPi + H+ + Dihydropteroate in the cytosol. 2-amino-4-hydroxy-6-hydroxymethyl-7,8-dihydropteridine-diphosphate:4-aminobenzoate 2-amino-4-hydroxydihydropteridine-6-methenyltransferase (EC 2.5.1.15), encoded by folP.
- ABEE + 6-hydroxymethyl dihydropterin ⇌ H2O + Dihydropteroate in the cytosol. 2-amino-4-hydroxy-6-hydroxymethyl-7,8-dihydropteridine:4-aminobenzoate 2-amino-4-hydroxydihydropteridine-6-methenyltransferase (EC 2.5.1.15), encoded by folP.
- H2O + GTP → Formamidopyrimidine nucleoside triphosphate in the cytosol. GTP 8,9-hydrolase (EC 3.5.4.16), encoded by folE.
- H2O + Formamidopyrimidine nucleoside triphosphate ⇌ Formate + H+ + 2,5-Diaminopyrimidine nucleoside triphosphate in the cytosol. formamidopyrimidine nucleoside triphosphate amidohydrolase (EC 3.5.4.16), encoded by folE.
- 2,5-Diaminopyrimidine nucleoside triphosphate ⇌ 2,5-Diamino-6-(5'-triphosphoryl-3',4'-trihydroxy-2'-oxopentyl)- amino-4-oxopyrimidine in the cytosol. 2,5-Diaminopyrimidine nucleoside triphosphate mutase (EC 3.5.4.16), encoded by folE.
- 2,5-Diamino-6-(5'-triphosphoryl-3',4'-trihydroxy-2'-oxopentyl)- amino-4-oxopyrimidine → H2O + 7,8-Dihydroneopterin 3'-triphosphate in the cytosol. 2-Amino-4-hydroxy-6-(erythro-1,2,3-trihydroxypropyl) dihydropteridine triphosphate hydrolase (EC 3.5.4.16), encoded by folE.
- 3 H2O + 7,8-Dihydroneopterin 3'-triphosphate → 3 Phosphate + 3 H+ + Dihydroneopterin in the cytosol. 2-Amino-4-hydroxy-6-(erythro-1,2,3-trihydroxypropyl) dihydropteridine triphosphate phosphohydrolase (alkaline optimum) (EC 3.1.3.1), encoded by LLO_RS05370.
- Dihydroneopterin ⇌ Glycolaldehyde + 6-hydroxymethyl dihydropterin in the cytosol. 2-amino-4-hydroxy-6-(D-erythro-1,2,3-trihydroxypropyl)-7,8-dihydropteridine glycolaldehyde-lyase (EC 4.1.2.25), encoded by folB.
- ATP + 6-hydroxymethyl dihydropterin ⇌ AMP + H+ + 2-Amino-4-hydroxy-6-hydroxymethyl-7-8-dihydropteridinediphosphate in the cytosol. ATP:2-amino-4-hydroxy-6-hydroxymethyl-7,8-dihydropteridine 6'-pyrophosphotransferase (EC 2.7.6.3), encoded by folK.